Nucleotide Metabolism in an organism or community that the file does not name
Subsystem of NP_bin_29_pep (JianfengLiu1/Biohydrogen_GEMs_iMeta), a genome-scale metabolic model of an organism or community that the file does not name. It holds 31 reactions and 5 genes.
The model file names no subsystems; reactions are grouped by the subsystem or pathway that their identifiers have in BiGG, VMH, KEGG or MetaCyc, so a group may be only a fragment of its pathway.

reaction | equation | compartment | EC | gene rule | PMID
ADK2: Adenylate kinase (Inorganic triphosphate) | AMP + Inorganic triphosphate ⇌ ADP + Diphosphate | cytosol | 2.7.4.3 | NP_bin_29_GM001215 | -
CDDTPP: DTTP cytidine 5'-phosphotransferase | Cytidine + DTTP ⇌ CMP + DTDP + H+ | cytosol | - | NP_bin_29_GM000255 | -
NADKd: NAD kinase dTTP | DTTP + NAD+ ⇌ DTDP + NADP+ + H+ | cytosol | - | - | -
CTPS1: CTP synthase  NH3 | ATP + Ammonium + UTP → ADP + CTP + 2 H+ + Phosphate | cytosol | 6.3.4.2 | NP_bin_29_GM000960 | -
CYTDK1_1: Cytidine kinase (ATP) | ATP + Cytidine → ADP + CMP + H+ | cytosol | - | NP_bin_29_GM000255 | -
CYTDK2_1: Cytidine kinase (GTP) | Cytidine + GTP → CMP + GDP + H+ | cytosol | - | NP_bin_29_GM000255 | -
CYTK11_1: Cytidylate kinase (dCMP,dGTP) | Cytidine + DGTP ⇌ CMP + DGDP + H+ | cytosol | - | NP_bin_29_GM000255 | -
DACTPP: DATP cytidine 5'-phosphotransferase | Cytidine + DATP → CMP + DADP + H+ | cytosol | - | NP_bin_29_GM000255 | -
DAUPP: DATP uridine 5'-phosphotransferase | DATP + Uridine → DADP + UMP + H+ | cytosol | - | NP_bin_29_GM000255 | -
DCPP: DCTP cytidine 5'-phosphotransferase | Cytidine + DCTP → CMP + DCDP + H+ | cytosol | - | NP_bin_29_GM000255 | -
DGUPP: DGTP uridine 5'-phosphotransferase | DGTP + Uridine → DGDP + UMP + H+ | cytosol | - | NP_bin_29_GM000255 | -
DTUPP: DTTP uridine 5'-phosphotransferase | DTTP + Uridine → DTDP + UMP + H+ | cytosol | - | NP_bin_29_GM000255 | -
DUCYTP: DUTP cytidine 5'-phosphotransferase | Cytidine + DUTP → CMP + DUDP + H+ | cytosol | - | NP_bin_29_GM000255 | -
DURIPP_1: Deoxyuridine phosphorylase | Deoxyuridine + Phosphate ⇌ 2-Deoxy-D-ribose 1-phosphate + Uracil | cytosol | - | NP_bin_29_GM000510 or NP_bin_29_GM001578 | -
PUNP2_1: Purine-nucleoside phosphorylase (Deoxyadenosine) | Deoxyadenosine + Phosphate ⇌ 2-Deoxy-D-ribose 1-phosphate + Adenine | cytosol | - | NP_bin_29_GM000510 | -
PUNP4_1: Purine-nucleoside phosphorylase (Deoxyguanosine) | Deoxyguanosine + Phosphate ⇌ 2-Deoxy-D-ribose 1-phosphate + Guanine | cytosol | - | NP_bin_29_GM000510 | -
PUNP6_1: Purine-nucleoside phosphorylase (Deoxyinosine) | Deoxyinosine + Phosphate ⇌ 2-Deoxy-D-ribose 1-phosphate + Hypoxanthine | cytosol | - | NP_bin_29_GM000510 | -
PUNP5_1: Purine-nucleoside phosphorylase (Inosine) | Inosine + Phosphate ⇌ Hypoxanthine + Alpha-D-Ribose 1-phosphate | cytosol | - | NP_bin_29_GM000510 | -
PUNP1_1: Purine-nucleoside phosphorylase (Adenosine) | Adenosine + Phosphate ⇌ Adenine + Alpha-D-Ribose 1-phosphate | cytosol | - | NP_bin_29_GM000510 | -
PUNP7_1: Purine-nucleoside phosphorylase (Xanthosine) | Phosphate + Xanthosine ⇌ Alpha-D-Ribose 1-phosphate + Xanthine | cytosol | - | NP_bin_29_GM000510 | -
PYNP1_1: Pyrimidine-nucleoside phosphorylase (cytosine) | Cytidine + Phosphate ⇌ Cytosine + Alpha-D-Ribose 1-phosphate | cytosol | - | NP_bin_29_GM001578 | -
DUUPP: DUTP uridine 5'-phosphotransferase | DUTP + Uridine → DUDP + UMP + H+ | cytosol | - | NP_bin_29_GM000255 | -
PUNP3_1: Purine-nucleoside phosphorylase (Guanosine) | Guanosine + Phosphate → Guanine + Alpha-D-Ribose 1-phosphate | cytosol | - | NP_bin_29_GM000510 | -
PYNP2r_1: Pyrimidine-nucleoside phosphorylase (uracil) | Phosphate + Uridine → Alpha-D-Ribose 1-phosphate + Uracil | cytosol | - | NP_bin_29_GM001578 | -
UCPP: UTP cytidine 5'-phosphotransferase | Cytidine + UTP → CMP + UDP + H+ | cytosol | - | NP_bin_29_GM000255 | -
UDCTPP: DCTP uridine 5'-phosphotransferase | DCTP + Uridine → DCDP + UMP + H+ | cytosol | - | NP_bin_29_GM000255 | -
UDUPP: UTP uridine 5'-phosphotransferase | Uridine + UTP → UDP + UMP + H+ | cytosol | - | NP_bin_29_GM000255 | -
URIK1_1: Uridine kinase (ATP:Uridine) | ATP + Uridine → ADP + UMP + H+ | cytosol | - | NP_bin_29_GM000255 | -
URIK2_1: Uridine kinase (GTP:Uridine) | GTP + Uridine → GDP + UMP + H+ | cytosol | - | NP_bin_29_GM000255 | -
URIK3_1: Uridine kinase (ITP:Uridine) | ITP + Uridine → IDP + UMP + H+ | cytosol | - | NP_bin_29_GM000255 | -
DHORD6: Dihydoorotic acid dehydrogenase NAD | (S)-Dihydroorotate + NAD+ → H+ + NADH + Orotate | cytosol | - | - | -